Anaplasma_marginale_str._St._Maries_SEED_model (yw595/SEED): Reactions with no subsystem (part 3 of 3)
Organism: Anaplasma marginale str. St. Maries
397 reactions and 111 genes.

256. Ribonucleotide reductase: GDP (rxn05233), EC 1.17.4.1
   GDP + trdrd → H2O + dGDP + trdox  (cytosol)
   Genes: (peg.505) or (peg.604)

257. ATP:nucleoside-diphosphate phosphatransferase (rxn01353), EC 2.7.4.6
   ATP + dGDP ⇌ ADP + dGTP  (cytosol)
   Genes: peg.812

258. phosphatidylglycerol phosphate phosphatase (n-C14:0) (rxn09102), EC 3.1.3.27
   H2O + Phosphatidylglycerophosphate ditetradecanoyl → Phosphate + H+ + Phosphatidylglycerol ditetradecanoyl  (cytosol)
   Genes: peg.430

259. isohexadecanoyl-Phosphatidylglycerophosphate phosphohydrolase (rxn10270), EC 3.1.3.27
   H2O + Diisohexadecanoylphosphatidylglycerophosphate → Phosphate + H+ + Diisohexadecanoylphosphatidylglycerol  (cytosol)
   Genes: peg.430

260. magnesium transport in/out via permease (no H+) (rxn05616), EC 1.A.35.-.-
   Mg_Mg [extracellular] → Mg_Mg [cytosol]
   Genes: peg.539

261. ATP:nicotinamide-nucleotide adenylyltransferase (rxn00105), EC 2.7.7.18
   ATP + Nicotinamide ribonucleotide ⇌ NAD + PPi  (cytosol)
   Genes: peg.397

262. 2,3-Dihydroxy-3-methylbutanoate:NADP+ oxidoreductase (isomerizing) (rxn02186), EC 1.1.1.86
   NADPH + H+ + ALCTT ⇌ NADP + 2,3-Dihydroxy-isovalerate  (cytosol)
   Genes: peg.931

263. 2,3-Dihydroxy-3-methylbutanoate hydro-lyase (rxn00898), EC 4.2.1.9
   2,3-Dihydroxy-isovalerate → H2O + 3-Methyl-2-oxobutanoate  (cytosol)
   Genes: GAPFILLING

264. glycerol-3-phosphate acyltransferase (C18:0) (rxn08551), EC 2.3.1.15
   Glycerol-3-phosphate + Octadecanoyl-ACP → ACP + 1-octadecanoyl-sn-glycerol 3-phosphate  (cytosol)
   Genes: peg.612 and peg.921

265. L-methionine R-oxide transport via ABC system (rxn05614)
   H2O [cytosol] + ATP [cytosol] + L-methionine R-oxide [extracellular] → ADP [cytosol] + Phosphate [cytosol] + H+ [cytosol] + L-methionine R-oxide [cytosol]
   Genes: peg.859

266. NADPH:protein-disulfide oxidoreductase (rxn06526), EC 1.8.1.8
   NADP + Protein dithiol ⇌ NADPH + H+ + Protein disulfide  (cytosol)
   Genes: peg.778

267. potassium transport out via proton antiport (rxn05596), EC 2.A.37.-.-
   H+ [extracellular] + K+ [cytosol] ⇌ H+ [cytosol] + K+ [extracellular]
   Genes: peg.797

268. glycerol-3-phosphate acyltransferase (C14:0) (rxn08547), EC 2.3.1.15
   Glycerol-3-phosphate + Myristoyl-ACP → ACP + 1-tetradecanoyl-sn-glycerol 3-phosphate  (cytosol)
   Genes: peg.612 and peg.921

269. Undecaprenyl-diphospho-N-acetylmuramoyl-(N-acetylglucosamine)- (rxn03406), EC 6.3.1.2
   ATP + NH3 + Undecaprenyl-diphospho-N-acetylmuramoyl-(N-acetylglucosamine)-L-alanyl-D-glutamyl-L-lysyl-D-alanyl-D-alanine → ADP + Phosphate + H+ + Undecaprenyl-diphospho-N-acetylmuramoyl-(N-acetylglucosamine)-L-alanyl-D-glutaminyl-L-lysyl-D-alanyl-D-alanine  (cytosol)
   Genes: peg.855

270. (S)-Hydroxyoctanoyl-CoA:NAD+ oxidoreductase (rxn03246), EC 1.1.1.35
   NAD + (S)-Hydroxyoctanoyl-CoA ⇌ NADH + H+ + 3-Oxooctanoyl-CoA  (cytosol)
   Genes: peg.31

271. Biotin synthase (rxn08180), EC 2.8.1.6
   S-Adenosyl-L-methionine + S + Dethiobiotin → L-Methionine + H+ + BIOT + 5'-Deoxyadenosine  (cytosol)
   Genes: peg.695

272. NCAIR synthetase and NCAIR mutase (rxn05229)
   ATP + H2CO3 + AIR → ADP + Phosphate + H+ + 5'-Phosphoribosyl-4-carboxy-5-aminoimidazole  (cytosol)
   Genes: peg.4 and peg.741

273. ATP synthase (four protons for one ATP) (rxn10042), EC 3.6.3.14, 7.1.2.2
   ADP [cytosol] + Phosphate [cytosol] + 4 H+ [extracellular] ⇌ H2O [cytosol] + ATP [cytosol] + 3 H+ [cytosol]
   Genes: peg.23 and peg.537 and peg.538 and peg.791 and peg.793 and peg.794 and peg.835 and peg.836

274. (S)-3-hydroxyacyl-CoA:NAD+ oxidoreductase (rxn04750), EC 1.1.1.35
   NAD + (3S)-3-Hydroxyadipyl-CoA ⇌ NADH + H+ + 3-Oxoadipyl-CoA  (cytosol)
   Genes: peg.31

275. phosphatidylglycerol phosphate phosphatase (n-C16:0) (rxn09104), EC 3.1.3.27
   H2O + Phosphatidylglycerophosphate dihexadecanoyl → Phosphate + H+ + Phosphatidylglycerol dihexadecanoyl  (cytosol)
   Genes: peg.430

276. (S)-3-Hydroxydodecanoyl-CoA:NAD+ oxidoreductase (rxn03242), EC 1.1.1.35
   NAD + (S)-3-Hydroxydodecanoyl-CoA ⇌ NADH + H+ + 3-Oxododecanoyl-CoA  (cytosol)
   Genes: peg.31

277. phosphatidylglycerol phosphate phosphatase (n-C14:0) (rxn09101), EC 3.1.3.27
   H2O + Phosphatidylglycerophosphate didodecanoyl → Phosphate + H+ + Phosphatidylglycerol didodecanoyl  (cytosol)
   Genes: peg.430

278. (S)-Hydroxydecanoyl-CoA hydro-lyase (rxn03245), EC 4.2.1.17
   (S)-Hydroxydecanoyl-CoA ⇌ H2O + (2E)-Decenoyl-CoA  (cytosol)
   Genes: peg.31

279. (S)-3-Hydroxydodecanoyl-CoA hydro-lyase (rxn02911), EC 4.2.1.17
   (S)-3-Hydroxydodecanoyl-CoA ⇌ H2O + (2E)-Dodecenoyl-CoA  (cytosol)
   Genes: peg.31

280. phosphatidylglycerol phosphate phosphatase (n-C18:1) (rxn09107), EC 3.1.3.27
   H2O + Phosphatidylglycerophosphate dioctadec-11-enoyl → Phosphate + H+ + Phosphatidylglycerol dioctadec-11-enoyl  (cytosol)
   Genes: peg.430

281. aminopeptidase (rxn12638)
   H2O + gly-pro-L → Glycine + H+ + L-Proline  (cytosol)
   Genes: (peg.686) or (peg.773)

282. cytochrome oxidase bo3 (ubiquinol-8: 2.5 protons) (rxn10113)
   0.5 O2 [cytosol] + 2.5 H+ [cytosol] + Ubiquinol-8 [cytosol] → H2O [cytosol] + 2.5 H+ [extracellular] + Ubiquinone-8 [cytosol]
   Genes: (peg.292 and peg.293) or (peg.380)

283. (S)-Hydroxyoctanoyl-CoA hydro-lyase (rxn03247), EC 4.2.1.17
   (S)-Hydroxyoctanoyl-CoA ⇌ H2O + (2E)-Octenoyl-CoA  (cytosol)
   Genes: peg.31

284. (S)-Dihydroorotate:oxygen oxidoreductase (rxn01360), EC 1.3.3.1
   O2 + S-Dihydroorotate → H2O2 + Orotate  (cytosol)
   Genes: peg.368

285. cytochrome-c oxidase (H+/e- = 2) (rxn10043), EC 1.9.3.1
   0.5 O2 [cytosol] + 6 H+ [cytosol] + 2 Cytochrome c2+ [cytosol] ⇌ H2O [cytosol] + 4 H+ [extracellular] + 2 Cytochrome c3+ [cytosol]
   Genes: peg.719 and peg.720 and peg.923

286. glycerol-3-phosphate acyltransferase (C18:1) (rxn08552), EC 2.3.1.15
   Glycerol-3-phosphate + Octadecenoyl-ACP → ACP + 1-octadec-11-enoyl-sn-glycerol 3-phosphate  (cytosol)
   Genes: peg.612 and peg.921

287. 1-octadec-7-enoyl-sn-glycerol 3-phosphate O-acyltransferase (n-C18:1) (rxn08089), EC 2.3.1.51
   Octadecenoyl-ACP + 1-octadec-11-enoyl-sn-glycerol 3-phosphate → ACP + 1,2-dioctadec-11-enoyl-sn-glycerol 3-phosphate  (cytosol)
   Genes: peg.878

288. CDP-diacylglycerol synthetase (n-C18:1) (rxn08312), EC 2.7.7.41
   CTP + 1,2-dioctadec-11-enoyl-sn-glycerol 3-phosphate ⇌ PPi + CDP-1,2-dioctadec-11-enoylglycerol  (cytosol)
   Genes: peg.169

289. Phosphatidylserine syntase (n-C18:1) (rxn09211), EC 2.7.8.8
   L-Serine + CDP-1,2-dioctadec-11-enoylglycerol → CMP + H+ + phosphatidylserine dioctadec-11-enoyl  (cytosol)
   Genes: peg.460

290. Phosphatidylserine decarboxylase (n-C18:1) (rxn09203), EC 4.1.1.65
   2 H+ + phosphatidylserine dioctadec-11-enoyl ⇌ CO2 + phosphatidylethanolamine dioctadec-11-enoyl  (cytosol)
   Genes: peg.493

291. trans,trans-Farnesyl-diphosphate:isopentenyl-diphosphate (rxn01486), EC 2.5.1.29
   Isopentenyldiphosphate + Farnesyldiphosphate → PPi + Geranylgeranyl diphosphate  (cytosol)
   Genes: (peg.605) or (peg.857)

292. GGTT (rxn05287), EC 2.5.1.81
   Isopentenyldiphosphate + Geranylgeranyl diphosphate → PPi + pendp  (cytosol)
   Genes: (peg.605) or (peg.857)

293. PPTT (rxn03892), EC 2.5.1.33
   Isopentenyldiphosphate + pendp → PPi + all-trans-Hexaprenyl diphosphate  (cytosol)
   Genes: (peg.605) or (peg.857)

294. trans-hexaprenyltranstransferase (rxn03891), EC 2.5.1.30
   Isopentenyldiphosphate + all-trans-Hexaprenyl diphosphate → PPi + all-trans-Heptaprenyl diphosphate  (cytosol)
   Genes: (peg.605) or (peg.857)

295. rxn12008, EC 2.5.1.-
   Isopentenyldiphosphate + all-trans-Heptaprenyl diphosphate → PPi + Farnesylfarnesylgeraniol  (cytosol)
   Genes: (peg.605) or (peg.857)

296. (S)-3-Hydroxytetradecanoyl-CoA:NAD+ oxidoreductase (rxn06777), EC 1.1.1.35
   NAD + (S)-3-Hydroxytetradecanoyl-CoA ⇌ NADH + H+ + 3-Oxotetradecanoyl-CoA  (cytosol)
   Genes: peg.31

297. anteisopentadecanoyl-Phosphatidylglycerophosphate phosphohydrolase (rxn10269), EC 3.1.3.27
   H2O + Dianteisopentadecanoylphosphatidylglycerophosphate → Phosphate + H+ + Dianteisopentadecanoylphosphatidylglycerol  (cytosol)
   Genes: peg.430

298. Orthophosphate-ABC transport (rxn05145), EC 3.6.3.27, 3.A.1.7.-, 7.3.2.1
   H2O [cytosol] + ATP [cytosol] + Phosphate [extracellular] ⇌ ADP [cytosol] + 2 Phosphate [cytosol] + H+ [cytosol]
   Genes: (peg.303 and peg.308 and peg.615) or (peg.36)

299. isotetradecanoyl-Phosphatidylglycerophosphate phosphohydrolase (rxn10267), EC 3.1.3.27
   H2O + Diisotetradecanoylphosphatidylglycerophosphate → Phosphate + H+ + Diisotetradecanoylphosphatidylglycerol  (cytosol)
   Genes: peg.430

300. adenylate kinase (Inorganic triphosphate) (rxn10052), EC 2.7.4.3
   AMP + H+ + Triphosphate ⇌ ADP + PPi  (cytosol)
   Genes: peg.631

301. 3-Oxooctodecanoyl-ACP:malonyl-[acyl-carrier-protein] C-acyltransferase (decarboxylating) (rxn05460), EC 2.3.1.0
   H+ + hexadecanoyl-acp + Malonyl-acyl-carrierprotein- → CO2 + ACP + 3-Oxooctodecanoyl-ACP  (cytosol)
   Genes: peg.141 and peg.611

302. 3-Hydroxyoctodecanoyl-ACP:NADP+ oxidoreductase (rxn05461), EC 1.1.1.0
   NADPH + H+ + 3-Oxooctodecanoyl-ACP ⇌ NADP + 3-Hydroxyoctodecanoyl-ACP  (cytosol)
   Genes: peg.352

303. trans-Octodec-2-enoyl-ACP hydro-lyase (rxn05462), EC 4.2.1.0
   3-Hydroxyoctodecanoyl-ACP ⇌ H2O + trans-Octodec-2-enoyl-ACP  (cytosol)
   Genes: peg.783

304. trans-Octodec-2-enoyl-ACP:NAD+ oxidoreductase (A-specific) (rxn05464), EC 1.3.1.0
   NADH + H+ + trans-Octodec-2-enoyl-ACP → NAD + Octodecanoyl-ACP  (cytosol)
   Genes: peg.394

305. Ribonucleotide reductase: ADP (rxn05231), EC 1.17.4.1
   ADP + trdrd → H2O + dADP + trdox  (cytosol)
   Genes: (peg.505) or (peg.604)

306. guanylate kinase (GMP:dATP) (rxn09562), EC 2.7.4.8
   dATP + GMP ⇌ GDP + dADP  (cytosol)
   Genes: peg.247

307. ATP:nucleoside-diphosphate phosphatransferase (rxn00839), EC 2.7.4.6
   ATP + dADP ⇌ ADP + dATP  (cytosol)
   Genes: peg.812

308. D-Methionine-ABC transport (rxn05183), EC 7.4.2.j
   H2O [cytosol] + ATP [cytosol] + D-Methionine [extracellular] → ADP [cytosol] + Phosphate [cytosol] + H+ [cytosol] + D-Methionine [cytosol]
   Genes: peg.859

309. (S)-3-Hydroxytetradecanoyl-CoA hydro-lyase (rxn03241), EC 4.2.1.17
   (S)-3-Hydroxytetradecanoyl-CoA ⇌ H2O + (2E)-Tetradecenoyl-CoA  (cytosol)
   Genes: peg.31

310. 5'-nucleotidase (dUMP) (rxn01521), EC 3.1.3.5
   H2O + dUMP → Phosphate + H+ + Deoxyuridine  (cytosol)
   Genes: peg.452

311. L-Methionine ABC transport (rxn05219), EC 3.6.3.22
   H2O [cytosol] + ATP [cytosol] + L-Methionine [extracellular] → ADP [cytosol] + Phosphate [cytosol] + L-Methionine [cytosol] + H+ [cytosol]
   Genes: peg.859

312. ITP:cytidine 5'-phosphotransferase (rxn00707), EC 2.7.1.48
   ITP + Cytidine ⇌ CMP + IDP  (cytosol)
   Genes: peg.655

313. 2'-Deoxycytidine diphosphate:oxidized-thioredoxin 2'-oxidoreductase (rxn06076), EC 1.17.4.1
   CDP + trdrd → H2O + dCDP + trdox  (cytosol)
   Genes: (peg.505) or (peg.604)

314. glycerol-3-phosphate acyltransferase (C16:0) (rxn08549), EC 2.3.1.15
   Glycerol-3-phosphate + Palmitoyl-ACP → ACP + 1-hexadecanoyl-sn-glycerol 3-phosphate  (cytosol)
   Genes: peg.612 and peg.921

315. Pyrophosphate phosphohydrolase (rxn00001), EC 3.6.1.1
   H2O + PPi → 2 Phosphate + 2 H+  (cytosol)
   Genes: peg.730

316. (S)-Hydroxyhexanoyl-CoA:NAD+ oxidoreductase (rxn03249), EC 1.1.1.35
   NAD + (S)-Hydroxyhexanoyl-CoA ⇌ NADH + H+ + 3-Oxohexanoyl-CoA  (cytosol)
   Genes: peg.31

317. (S)-Hydroxydecanoyl-CoA:NAD+ oxidoreductase (rxn03244), EC 1.1.1.35
   NAD + (S)-Hydroxydecanoyl-CoA ⇌ NADH + H+ + 3-Oxodecanoyl-CoA  (cytosol)
   Genes: peg.31

318. NADH dehydrogenase (ubiquinone-8 & 3.5 protons) (rxn10122), EC 1.6.5.3
   NADH [cytosol] + 4.5 H+ [cytosol] + Ubiquinone-8 [cytosol] ⇌ NAD [cytosol] + 3.5 H+ [extracellular] + Ubiquinol-8 [cytosol]
   Genes: peg.24 and peg.250 and peg.290 and peg.30 and peg.323 and peg.324 and peg.453 and peg.454 and peg.455 and peg.542 and peg.543 and peg.544 and peg.545 and peg.546

319. isopentadecanoyl-Phosphatidylglycerophosphate phosphohydrolase (rxn10268), EC 3.1.3.27
   H2O + Diisopentadecanoylphosphatidylglycerophosphate → Phosphate + H+ + Diisopentadecanoylphosphatidylglycerol  (cytosol)
   Genes: peg.430

320. Phosphoenolpyruvate:UDP-N-acetyl-D-glucosamine (rxn00461), EC 2.5.1.7
   UDP-N-acetylglucosamine + Phosphoenolpyruvate ⇌ Phosphate + H+ + UDP-N-acetylglucosamine enolpyruvate  (cytosol)
   Genes: peg.177

321. UDP-N-acetylmuramate:NADP+ oxidoreductase (rxn02285), EC 1.1.1.158, 1.3.1.98
   NADPH + H+ + UDP-N-acetylglucosamine enolpyruvate → NADP + UDP-MurNAc  (cytosol)
   Genes: peg.288

322. D-AlanineD-Alanine ligase (ADP-forming) (rxn00851), EC 6.3.2.4
   ATP + 2 D-Alanine → ADP + Phosphate + H+ + Ala-Ala  (cytosol)
   Genes: peg.278

323. UDP-N-acetylmuramoyl-L-alanyl-D-glutamyl-meso-2,6- (rxn03164), EC 6.3.2.15
   ATP + Ala-Ala + UDP-N-acetylmuramoyl-L-alanyl-D-gamma-glutamyl-meso-2-6-diaminopimelate → ADP + Phosphate + H+ + UDP-N-acetylmuramoyl-L-alanyl-D-glutamyl-6-carboxy-L-lysyl-D-alanyl- D-alanine  (cytosol)
   Genes: peg.478

324. dihydoorotic acid dehydrogenase (quinone8) (rxn08335), EC 1.3.3.1, 1.3.5.2
   S-Dihydroorotate + Ubiquinone-8 → Orotate + Ubiquinol-8  (cytosol)
   Genes: peg.368

325. (S)-3-Hydroxyhexadecanoyl-CoA hydro-lyase (rxn03240), EC 4.2.1.17
   (S)-3-Hydroxyhexadecanoyl-CoA ⇌ H2O + (2E)-Hexadecenoyl-CoA  (cytosol)
   Genes: peg.31

326. phosphatidylglycerol phosphate phosphatase (n-C14:1) (rxn09103), EC 3.1.3.27
   H2O + Phosphatidylglycerophosphate ditetradec-7-enoyl → Phosphate + H+ + Phosphatidylglycerol ditetradec-7-enoyl  (cytosol)
   Genes: peg.430

327. ATP phosphohydrolase (protein-secreting) (rxn00062), EC 3.6.1.3
   H2O + ATP → ADP + Phosphate + H+  (cytosol)
   Genes: none (spontaneous)

328. 2-Oxo-4-methyl-3-carboxypentanoate decarboxylation (rxn01208)
   H+ + 2-isopropyl-3-oxosuccinate → CO2 + 4MOP  (cytosol)
   Genes: none (spontaneous)

329. rxn04132
   H2O + 5-Hydroxyisourate → CO2 + (R)-Allantoin  (cytosol)
   Genes: none (spontaneous)

330. rxn04133
   H2O + 5-Hydroxyisourate → CO2 + Allantoin  (cytosol)
   Genes: none (spontaneous)

331. H2Ot5 (rxn05319)
   H2O [cytosol] → H2O [extracellular]
   Genes: none (spontaneous)

332. CO2 transport via diffusion (rxn05467)
   CO2 [extracellular] ⇌ CO2 [cytosol]
   Genes: none (spontaneous)

333. O2 transport via diffusion (rxn05468)
   O2 [extracellular] ⇌ O2 [cytosol]
   Genes: none (spontaneous)

334. rxn05116
   H+ + 2-Amino-3-oxo-4-phosphonooxybutyrate → CO2 + 3-Amino-2-oxopropyl phosphate  (cytosol)
   Genes: none (spontaneous)

335. rxn03012, EC 3.5.99.-
   L-2-Amino-6-oxopimelate → H2O + H+ + tetrahydrodipicolinate  (cytosol)
   Genes: none (spontaneous)

336. carbamate hydro-lyase (rxn05064), EC 4.2.1.104
   2 H+ + Carbamate ⇌ CO2 + NH3  (cytosol)
   Genes: none (spontaneous)

337. rxn04457
   H+ + 5-Hydroxy-2-oxo-4-ureido-2,5-dihydro-1H-imidazole-5-carboxylate → CO2 + (R)-Allantoin  (cytosol)
   Genes: none (spontaneous)

338. rxn04456, EC 4.1.1.-
   H+ + 5-Hydroxy-2-oxo-4-ureido-2,5-dihydro-1H-imidazole-5-carboxylate → CO2 + Allantoin  (cytosol)
   Genes: none (spontaneous)

339. 2-Aminoadipate 6-semialdehyde (rxn01664), EC 1.4.1.18
   2-Aminoadipate 6-semialdehyde → H2O + H+ + delta1-Piperideine-6-L-carboxylate  (cytosol)
   Genes: none (spontaneous)

340. 6-Amino-2-oxohexanoate cyclation (rxn02916)
   2-Oxo-6-aminocaproate → H2O + H+ + delta1-Piperideine-2-carboxylate  (cytosol)
   Genes: none (spontaneous)

341. Urea transport via facilitate diffusion (rxn05667)
   Urea [extracellular] ⇌ Urea [cytosol]
   Genes: none (spontaneous)

342. L-Arginine amidinohydrolase (rxn00394), EC 3.5.3.1
   H2O + L-Arginine ⇌ Ornithine + Urea  (cytosol)
   Genes: GAPFILLING

343. sulfate transport in via proton symport (rxn05651), EC 2.A.53.-.-
   Sulfate [extracellular] + H+ [extracellular] ⇌ Sulfate [cytosol] + H+ [cytosol]
   Genes: UNIVERSAL

344. chlorideion transport out via diffusion (rxn10473)
   Cl- [extracellular] ⇌ Cl- [cytosol]
   Genes: UNIVERSAL

345. magnesium transport via ABC system (rxn10571), EC 3.6.3.2, 7.2.2.m
   H2O [cytosol] + ATP [cytosol] + Mg_Mg [extracellular] → ADP [cytosol] + Phosphate [cytosol] + H+ [cytosol] + Mg_Mg [cytosol]
   Genes: UNIVERSAL

346. Fe3+-ABC transport (rxn05195), EC 3.6.3.30, 7.2.2.e
   H2O [cytosol] + ATP [cytosol] + fe3 [extracellular] → ADP [cytosol] + Phosphate [cytosol] + H+ [cytosol] + fe3 [cytosol]
   Genes: UNIVERSAL

347. iron (II) transport via ABC system (rxn05555)
   H2O [cytosol] + ATP [cytosol] + Fe2+ [extracellular] → ADP [cytosol] + Phosphate [cytosol] + H+ [cytosol] + Fe2+ [cytosol]
   Genes: UNIVERSAL

348. sedoheptulose 7-phosphate isomerase (rxn03917), EC 5.-.-.-
   Sedoheptulose7-phosphate ⇌ D-Glycero-D-manno-heptose7-phosphate  (cytosol)
   Genes: INITIALGAPFILLING

349. D-glycero-D-manno-heptose 7-phosphate kinase (rxn03918), EC 2.7.-.-
   ATP + D-Glycero-D-manno-heptose7-phosphate ⇌ ADP + D-Glycero-D-manno-heptose1-7-bisphosphate  (cytosol)
   Genes: INITIALGAPFILLING

350. D-glycero-D-manno-heptose 1,7-bisphosphate phosphatase (rxn03919), EC 3.1.-.-
   H2O + D-Glycero-D-manno-heptose1-7-bisphosphate → Phosphate + H+ + D-Glycero-D-manno-heptose1-phosphate  (cytosol)
   Genes: INITIALGAPFILLING

351. D-glycero-D-manno-hepose 1-phosphate adenyltransferase (rxn03916), EC 2.7.-.-
   ATP + D-Glycero-D-manno-heptose1-phosphate ⇌ PPi + ADP-D-glycero-D-manno-heptose  (cytosol)
   Genes: INITIALGAPFILLING

352. ADP-D-glycero-D-manno-heptose 6-epimerase (rxn03511), EC 5.1.3.20
   ADP-D-glycero-D-manno-heptose ⇌ ADP-L-glycero-D-manno-heptose  (cytosol)
   Genes: INITIALGAPFILLING

353. heptosyltransferase I (LPS core synthesis) (rxn08710), EC 2.4.1.-
   kdo2-lipid a + ADP-L-glycero-D-manno-heptose ⇌ ADP + heptosyl-kdo2-lipidA  (cytosol)
   Genes: INITIALGAPFILLING

354. heptosyltransferase II (LPS core synthesis) (rxn08711), EC 2.4.1.-
   ADP-L-glycero-D-manno-heptose + heptosyl-kdo2-lipidA ⇌ ADP + heptosyl-heptosyl-kdo2-lipidA  (cytosol)
   Genes: INITIALGAPFILLING

355. LPS heptose kinase I (LPS core synthesis) (rxn08708), EC 2.7.-.-
   ATP + heptosyl-heptosyl-kdo2-lipidA ⇌ ADP + phospho-heptosyl-heptosyl-kdo2-lipidA  (cytosol)
   Genes: INITIALGAPFILLING

356. heptosyltransferase III (LPS core synthesis) (rxn08712), EC 2.4.1.-
   ADP-L-glycero-D-manno-heptose + phospho-heptosyl-heptosyl-kdo2-lipidA ⇌ ADP + heptosyl-phospho-heptosyl-heptosyl-kdo2-lipidA  (cytosol)
   Genes: INITIALGAPFILLING

357. LPS heptose kinase II (LPS core synthesis) (rxn08709)
   ATP + heptosyl-phospho-heptosyl-heptosyl-kdo2-lipidA ⇌ ADP + phospho-heptosyl-phospho-heptosyl-heptosyl-kdo2-lipidA  (cytosol)
   Genes: INITIALGAPFILLING

358. 3-deoxy-D-manno-octulosonic acid transferase III (LPS core biosynthesis) (rxn08954)
   CMP-KDO + phospho-heptosyl-phospho-heptosyl-heptosyl-kdo2-lipidA ⇌ CMP + kdo-phospho-heptosyl-phospho-heptosyl-heptosyl-kdo2-lipidA  (cytosol)
   Genes: INITIALGAPFILLING

359. (R)-3-Hydroxytetradecanoly-[acyl-carrier-protein]:UDP-N-acetyl- (rxn06729), EC 2.3.1.129
   UDP-N-acetylglucosamine + HMA → UDP-3-O-(beta-hydroxymyristoyl)-N-acetylglucosamine + ACP  (cytosol)
   Genes: INITIALGAPFILLING

360. UDP-3-O-acetylglucosamine deacetylase (rxn03146), EC 3.5.1.-
   H2O + UDP-3-O-(beta-hydroxymyristoyl)-N-acetylglucosamine ⇌ Acetate + UDP-3-O-(beta-hydroxymyristoyl)-D-glucosamine  (cytosol)
   Genes: INITIALGAPFILLING

361. Acetate:CoA ligase (ADP-forming) (rxn00172), EC 6.2.1.13
   ATP + CoA + Acetate ⇌ ADP + Phosphate + Acetyl-CoA  (cytosol)
   Genes: GAPFILLING

362. UDP-3-O-(3-hydroxymyristoyl)glucosamine acyltransferase (rxn06723), EC 2.3.1.-
   UDP-3-O-(beta-hydroxymyristoyl)-D-glucosamine + HMA → H+ + UDP-2,3-bis(3-hydroxytetradecanoyl)glucosamine + ACP  (cytosol)
   Genes: INITIALGAPFILLING

363. UDP-2,3-bis(3-hydroxytetradecanoyl)glucosamine diphosphatase (rxn03130), EC 3.6.1.-
   H2O + UDP-2,3-bis(3-hydroxytetradecanoyl)glucosamine → UMP + Lipid X  (cytosol)
   Genes: INITIALGAPFILLING

364. UDP-2,3-bis(3-hydroxytetradecanoyl)-beta-D-glucosamine:2,3-bis-(3- (rxn03159), EC 2.4.1.182
   UDP-2,3-bis(3-hydroxytetradecanoyl)glucosamine + Lipid X ⇌ UDP + Lipid A disaccharide  (cytosol)
   Genes: INITIALGAPFILLING

365. ATP:2,3,2',3'-tetrakis(3-hydroxytetradecanoyl)-D-glucosaminyl-beta- (rxn03181), EC 2.7.1.130
   ATP + Lipid A disaccharide ⇌ ADP + Lipid IV(A)  (cytosol)
   Genes: INITIALGAPFILLING

366. 3-deoxy-D-manno-octulosonic acid transferase (rxn03182), EC 2.-.-.-
   CMP-KDO + Lipid IV(A) ⇌ CMP + KDO-lipid IV(A)  (cytosol)
   Genes: INITIALGAPFILLING

367. 3-deoxy-D-manno-octulosonic acid transferase (rxn03439), EC 2.-.-.-
   CMP-KDO + KDO-lipid IV(A) ⇌ CMP + kdo2-lipid iva  (cytosol)
   Genes: INITIALGAPFILLING

368. Endotoxin Synthesis (lauroyl transferase) (rxn06865), EC 2.3.1.-
   kdo2-lipid iva + Dodecanoyl-ACP → Lauroyl-KDO2-lipid IV(A) + ACP  (cytosol)
   Genes: INITIALGAPFILLING

369. Endotoxin Synthesis (myristoyl transferase) (rxn06848), EC 2.3.1.-
   Lauroyl-KDO2-lipid IV(A) + Myristoyl-ACP → kdo2-lipid a + ACP  (cytosol)
   Genes: INITIALGAPFILLING

370. dTDP-6-deoxy-L-mannose:NADP+ 4-oxidoreductase (rxn02003), EC 1.1.1.133
   NADP + dTDP-rhamnose ⇌ NADPH + H+ + dTDP-4-oxo-L-rhamnose  (cytosol)
   Genes: INITIALGAPFILLING

371. dTDP-4-dehydro-6-deoxy-D-glucose 3,5-epimerase (rxn02000), EC 5.1.3.13
   dTDP-4-oxo-6-deoxy-D-glucose ⇌ dTDP-4-oxo-L-rhamnose  (cytosol)
   Genes: INITIALGAPFILLING

372. UTP:alpha-D-glucose-1-phosphate uridylyltransferase (rxn00213), EC 2.7.7.9
   UTP + Glucose-1-phosphate ⇌ PPi + UDP-glucose  (cytosol)
   Genes: GAPFILLING

373. meso-2,6-Diaminoheptanedioate carboxy-lyase (rxn00313), EC 4.1.1.20
   H+ + meso-2,6-Diaminopimelate → CO2 + L-Lysine  (cytosol)
   Genes: GAPFILLING

374. alpha-D-Glucose 1-phosphate 1,6-phosphomutase (rxn00704), EC 5.4.2.5
   Glucose-1-phosphate ⇌ D-glucose-6-phosphate  (cytosol)
   Genes: GAPFILLING

375. D-Glucose-6-phosphate ketol-isomerase (rxn00558), EC 5.3.1.9
   D-glucose-6-phosphate ⇌ D-fructose-6-phosphate  (cytosol)
   Genes: GAPFILLING

376. 5-methyltetrahydrofolate:NADP+ oxidoreductase (rxn00910), EC 1.5.1.20
   NADP + 5-Methyltetrahydrofolate ⇌ NADPH + H+ + 5-10-Methylenetetrahydrofolate  (cytosol)
   Genes: GAPFILLING

377. 5,10-Methylenetetrahydrofolate:dUMP C-methyltransferase (rxn01520), EC 2.1.1.45
   5-10-Methylenetetrahydrofolate + dUMP → dTMP + Dihydrofolate  (cytosol)
   Genes: GAPFILLING

378. D-Arabinose-5-phosphate ketol-isomerase (rxn01117), EC 5.3.1.13
   D-Arabinose5-phosphate ⇌ D-Ribulose5-phosphate  (cytosol)
   Genes: GAPFILLING

379. dTTP:alpha-D-glucose-1-phosphate thymidylyltransferase (rxn01675), EC 2.7.7.33
   Glucose-1-phosphate + TTP ⇌ PPi + dTDPglucose  (cytosol)
   Genes: GAPFILLING

380. dTDPglucose 4,6-hydro-lyase (rxn01997), EC 4.2.1.46
   dTDPglucose → H2O + dTDP-4-oxo-6-deoxy-D-glucose  (cytosol)
   Genes: INITIALGAPFILLING

381. Protoporphyrinogen-IX:oxygen oxidoreductase (rxn02304), EC 1.3.3.4
   3 O2 + 2 ProtoporphyrinogenIX ⇌ 6 H2O + 2 Protoporphyrin  (cytosol)
   Genes: GAPFILLING

382. 2-Dehydro-3-deoxy-D-octonate-8-phosphate (rxn02331), EC 4.1.2.16
   H2O + Phosphoenolpyruvate + D-Arabinose5-phosphate → Phosphate + H+ + 3-Deoxy-D-manno-octulosonate8-phosphate  (cytosol)
   Genes: GAPFILLING

383. 3-Deoxy-D-manno-octulosonate-8-phosphate 8-phosphohydrolase (rxn02404), EC 3.1.3.45
   H2O + 3-Deoxy-D-manno-octulosonate8-phosphate → Phosphate + H+ + KDO  (cytosol)
   Genes: GAPFILLING

384. CTP:3-deoxy-D-manno-octulosonate cytidylyltransferase (rxn02405), EC 2.7.7.38
   CTP + KDO → PPi + CMP-KDO  (cytosol)
   Genes: INITIALGAPFILLING

385. glycinamide ribonucleotide transformylase (rxn04783), EC 2.1.2.-
   ATP + Formate + GAR → ADP + Phosphate + H+ + N-Formyl-GAR  (cytosol)
   Genes: GAPFILLING

386. pyrimidine phosphatase (rxn05039), EC 3.1.3.-
   H2O + 5-Amino-6--5-phosphoribitylaminouracil → Phosphate + H+ + 4--1-D-Ribitylamino-5-aminouracil  (cytosol)
   Genes: GAPFILLING

387. Manganese-ABC transport (rxn05149), EC 3.6.3.35, 3.A.1.15.-, 7.2.2.c
   H2O [cytosol] + ATP [cytosol] + Mn2+ [extracellular] → ADP [cytosol] + Phosphate [cytosol] + Mn2+ [cytosol] + H+ [cytosol]
   Genes: GAPFILLING

388. Cobalt-ABC transport (rxn05166)
   H2O [cytosol] + ATP [cytosol] + Co2+ [extracellular] → ADP [cytosol] + Phosphate [cytosol] + H+ [cytosol] + Co2+ [cytosol]
   Genes: GAPFILLING

389. Cysteine uptake (rxn05237), EC 3.6.3.21
   H2O [cytosol] + ATP [cytosol] + L-Cysteine [extracellular] → ADP [cytosol] + Phosphate [cytosol] + H+ [cytosol] + L-Cysteine [cytosol]
   Genes: GAPFILLING

390. Branched chain amino acid:H+ symporter (Isoleucine) (rxn05244)
   H+ [extracellular] + L-Isoleucine [extracellular] ⇌ H+ [cytosol] + L-Isoleucine [cytosol]
   Genes: GAPFILLING

391. FOLt (rxn05255)
   H+ [extracellular] + Folate [extracellular] ⇌ H+ [cytosol] + Folate [cytosol]
   Genes: GAPFILLING

392. Dipeptide transport via ABC system (ala-leu) (rxn05544), EC 3.6.3.23, 3.A.1.5.-
   H2O [cytosol] + ATP [cytosol] + Ala-Leu [extracellular] → ADP [cytosol] + Phosphate [cytosol] + H+ [cytosol] + Ala-Leu [cytosol]
   Genes: GAPFILLING

393. L-tryptophan transport in via proton symport (rxn05663), EC 2.A.3.1.-
   L-Tryptophan [extracellular] + H+ [extracellular] ⇌ L-Tryptophan [cytosol] + H+ [cytosol]
   Genes: GAPFILLING

394. Thiamine transport in via proton symport (rxn09657)
   H+ [extracellular] + Thiamin [extracellular] → H+ [cytosol] + Thiamin [cytosol]
   Genes: GAPFILLING

395. Copper transport via ABC system (rxn10481)
   H2O [cytosol] + ATP [cytosol] + Cu2+ [extracellular] → ADP [cytosol] + Phosphate [cytosol] + Cu2+ [cytosol] + H+ [cytosol]
   Genes: GAPFILLING

396. 4-Hydroxybenzoate transport via proton symport (rxn12549)
   H+ [extracellular] + 4-Hydroxybenzoate [extracellular] ⇌ H+ [cytosol] + 4-Hydroxybenzoate [cytosol]
   Genes: GAPFILLING

397. calcium transport via ABC system (rxn10447), EC 3.6.3.-
   H2O [cytosol] + ATP [cytosol] + Ca2+ [extracellular] → ADP [cytosol] + Phosphate [cytosol] + Ca2+ [cytosol] + H+ [cytosol]
   Genes: GAPFILLING